AGORA2 Helicobacter pylori MALT: Methionine and cysteine metabolism
Organism: Helicobacter pylori MALT
9 reactions and 7 genes.
Reactions are grouped by the subsystem they have in other AGORA2 strains.

1. L-methionine-S-oxide reductase, reversible, EC 1.8.4.13, 1.8.4.14
   L-Methionine Sulfoxide + Reduced thioredoxin <=> H2O + L-methionine + Oxidized thioredoxin  (cytoplasm)
   Genes: A607_RS04435
   MetaNetX MNXR83306

2. Methionine Adenosyltransferase, EC 2.5.1.6
   ATP + H2O + L-methionine => S-Adenosyl-L-methionine + phosphate + Diphosphate  (cytoplasm)
   Genes: A607_RS04305
   Rhea 21083; KEGG R00177; MetaNetX MNXR101407

3. S-ribosylhomocysteine cleavage enzyme, EC 4.4.1.21
   S-Ribosyl-L-homocysteine => 4,5-dihydroxy-2,3-pentanedione + L-homocysteine  (cytoplasm)
   Genes: A607_RS03855
   MetaNetX MNXR4623

4. Cystathionine Beta-Synthase, EC 4.2.1.22
   L-homocysteine + L-serine => L-cystathionine + H2O  (cytoplasm)
   Genes: 1200324.3.332_8.peg
   Rhea 10115; KEGG R01290; MetaNetX MNXR97019

5. Cystathionine G-Lyase, EC 4.4.1.1
   L-cystathionine + H2O => 2-Oxobutanoate + L-cysteine + Ammonium  (cytoplasm)
   Genes: A607_RS03860
   Rhea 14008; KEGG R01001; MetaNetX MNXR97012

6. Cysteine Desulfhydrase, EC 4.4.1.1
   L-cysteine + H2O => Hydrogen sulfide + Ammonium + Pyruvate  (cytoplasm)
   Genes: A607_RS03860
   MetaNetX MNXR82085

7. cysteine synthase, EC 2.5.1.47
   O-Acetyl-L-serine + Hydrogen sulfide => Acetate + L-cysteine + H+  (cytoplasm)
   Genes: 1200324.3.332_8.peg
   MetaNetX MNXR30965

8. Serine acetyltransferase (EC 2.3.1.30)
   Acetyl-CoA + L-serine => O-Acetyl-L-serine + CoA  (cytoplasm)
   Genes: 1200324.3.943_1.peg
   MetaNetX MNXR4808

9. L-Serine Ammonia-Lyase Ec:4.3.1.17
   L-serine => Ammonium + Pyruvate  (cytoplasm)
   Genes: A607_RS03970 and A607_RS03970
   MetaNetX MNXR84190

Genes: A607_RS03860, 1200324.3.332_8.peg, A607_RS04305, A607_RS04435, A607_RS03855, 1200324.3.943_1.peg, A607_RS03970